One subsystem of Lactobacillus plantarum strain M92C (Tjmoutinho/Lactobacillus), a genome-scale metabolic model of Lactiplantibacillus plantarum: 7 reactions and 11 genes.
The model file names no subsystems; reactions are grouped by the subsystem or pathway that their identifiers have in BiGG, VMH, KEGG or MetaCyc, so a group may be only a fragment of its pathway.

- Glucose-1-phosphate + TTP <=> PPi + dTDPglucose in the cytosol. dTTP:alpha-D-glucose-1-phosphate thymidylyltransferase (EC 2.7.7.24), encoded by 1590_._596_._peg_._2272.
- dTDPglucose => H2O + dTDP-4-oxo-6-deoxy-D-glucose in the cytosol. dTDPglucose 4,6-hydro-lyase (EC 4.2.1.46), encoded by 1590_._596_._peg_._2274 or 1590_._596_._peg_._991 or 1590_._596_._peg_._995.
- dTDP-4-oxo-6-deoxy-D-glucose <=> dTDP-4-oxo-L-rhamnose in the cytosol. dTDP-4-dehydro-6-deoxy-D-glucose 3,5-epimerase (EC 5.1.3.13), encoded by 1590_._596_._peg_._2273.
- NADP + dTDP-rhamnose <=> NADPH + H+ + dTDP-4-oxo-L-rhamnose in the cytosol. dTDP-6-deoxy-L-mannose:NADP+ 4-oxidoreductase (EC 1.1.1.133), encoded by 1590_._596_._peg_._578 or 1590_._596_._peg_._578.
- H2O + Inositol 3-phosphate => Phosphate + L-Inositol in the cytosol. 1D-myo-Inositol 3-phosphate phosphohydrolase (EC 3.1.3.25), encoded by 1590_._596_._peg_._2436.
- ATP + Streptomycin <=> ADP + Streptomycin 6-phosphate in the cytosol. ATP:streptomycin 6-phosphotransferase (EC 2.7.1.72), encoded by 1590_._596_._peg_._1403 or 1590_._596_._peg_._3262 or 1590_._596_._peg_._797.
- ATP + D-Glucose <=> ADP + H+ + D-glucose-6-phosphate in the cytosol. ATP:D-glucose 6-phosphotransferase (EC 2.7.1.1, 2.7.1.2), encoded by 1590_._596_._peg_._3029.

Genes: 1590_._596_._peg_._2273, 1590_._596_._peg_._2274, 1590_._596_._peg_._991, 1590_._596_._peg_._995, 1590_._596_._peg_._2272, 1590_._596_._peg_._2436, 1590_._596_._peg_._1403, 1590_._596_._peg_._3262, 1590_._596_._peg_._797, 1590_._596_._peg_._3029, 1590_._596_._peg_._578

Subsystem: Streptomycin biosynthesis